One subsystem of AGORA2 Acinetobacter sp OIFC021, a genome-scale metabolic model of Acinetobacter sp OIFC021, version 2.01: 305 reactions (part 1 of 2).

- 2-Hydroxyphenylacetate [extracellular space] <-> 2-Hydroxyphenylacetate [periplasm]. 2-Hydroxyphenylacetate diffusion extracellular to periplasm, no gene assigned.
- 2-Hydroxyphenylacetate [periplasm] + H+ [periplasm] <-> 2-Hydroxyphenylacetate [cytosol] + H+ [cytosol]. 2-Hydroxyphenylacetate transport in via proton symport reversible, periplasmatic, no gene assigned.
- 4-Aminobutanoate [extracellular space] <-> 4-Aminobutanoate [periplasm]. 4-Aminobutanoate diffusion extracellular to periplasm, no gene assigned.
- 4-Aminobutanoate [periplasm] + H+ [periplasm] <-> 4-Aminobutanoate [cytosol] + H+ [cytosol]. Transport of 4-Aminobutyrate  via Proton Symport, Reversible, periplasmatic, no gene assigned.
- 4-hydroxyphenylacetate [extracellular space] <-> 4-hydroxyphenylacetate [periplasm]. 4-hydroxyphenylacetate diffusion extracellular to periplasm, no gene assigned.
- 4-hydroxyphenylacetate [periplasm] + H+ [periplasm] <-> 4-hydroxyphenylacetate [cytosol] + H+ [cytosol]. hydroxyphenylacetate transport in via proton symporter, periplasmatic, no gene assigned.
- 7-Aminoclonazepam [extracellular space] <-> 7-Aminoclonazepam [periplasm]. 7-Aminoclonazepam diffusion extracellular to periplasm, no gene assigned.
- 7-Aminoclonazepam [periplasm] <-> 7-Aminoclonazepam [cytosol]. 7-Aminoclonazepam transport, reversible, hypothetical reaction, periplasmatic, no gene assigned.
- Acetoacetate [extracellular space] <-> Acetoacetate [periplasm]. acetoacetate diffusion extracellular to periplasm, no gene assigned.
- Acetoacetate [periplasm] + H+ [periplasm] <-> Acetoacetate [cytosol] + H+ [cytosol]. Acetoacetate Transport via Proton Symport, periplasmatic, no gene assigned.
- Acetaldehyde [extracellular space] <-> Acetaldehyde [periplasm]. acetaldehyde diffusion extracellular to periplasm, no gene assigned.
- Acetaldehyde [periplasm] <-> Acetaldehyde [cytosol]. Acetaldehyde Reversible Transport, periplasmatic, no gene assigned.
- N-acetyl-D-glucosamine [extracellular space] <-> N-acetyl-D-glucosamine [periplasm]. N-acetyl-D-glucosamine diffusion extracellular to periplasm, no gene assigned.
- N-acetyl-D-glucosamine [periplasm] + Phosphoenolpyruvate [cytosol] -> N-acetyl-D-glucosamine 6-phosphate(2-) [cytosol] + Pyruvate [cytosol]. N-Acetyl-D-glucosamine transport via PEP:Pyr PTS, periplasmatic, no gene assigned.
- Acetate [extracellular space] <-> Acetate [periplasm]. acetate diffusion extracellular to periplasm, no gene assigned.
- Acetate [periplasm] <-> Acetate [cytosol]. acetate transporter, periplasmatic, no gene assigned.
- Adenine [extracellular space] <-> Adenine [periplasm]. Adenine diffusion extracellular to periplasm, no gene assigned.
- Adenosylcobalamin [extracellular space] <-> Adenosylcobalamin [periplasm]. Adenosylcobalamin diffusion extracellular to periplasm, no gene assigned.
- Adenosylcobalamin [periplasm] + ATP [cytosol] + H2O [cytosol] -> Adenosylcobalamin [cytosol] + ADP [cytosol] + H+ [cytosol] + phosphate [cytosol]. Adenosylcobalamin transport via ABC system, periplasmatic, no gene assigned.
- 2-Oxoglutarate [extracellular space] <-> 2-Oxoglutarate [periplasm]. 2-Oxoglutarate diffusion extracellular to periplasm, no gene assigned.
- 2-Oxoglutarate [periplasm] + H+ [periplasm] <-> 2-Oxoglutarate [cytosol] + H+ [cytosol]. 2-oxoglutarate reversible transport via symport, periplasmatic, no gene assigned.
- L-alanyl-L-aspartate [extracellular space] <-> L-alanyl-L-aspartate [periplasm]. L-alanyl-L-aspartate diffusion extracellular to periplasm, no gene assigned.
- L-alanyl-L-aspartate [periplasm] + ATP [cytosol] + H2O [cytosol] -> ADP [cytosol] + L-alanyl-L-aspartate [cytosol] + H+ [cytosol] + phosphate [cytosol]. L-alanyl-L-aspartate transport via ABC system, periplasmatic, no gene assigned.
- L-alanyl-L-glutamine [extracellular space] <-> L-alanyl-L-glutamine [periplasm]. L-alanyl-L-glutamine diffusion extracellular to periplasm, no gene assigned.
- L-alanyl-L-glutamine [periplasm] + ATP [cytosol] + H2O [cytosol] -> ADP [cytosol] + L-alanyl-L-glutamine [cytosol] + H+ [cytosol] + phosphate [cytosol]. L-alanyl-L-glutamine transport via ABC system, periplasmatic, no gene assigned.
- L-alanyl-L-glutamate [extracellular space] <-> L-alanyl-L-glutamate [periplasm]. L-alanyl-L-glutamate diffusion extracellular to periplasm, no gene assigned.
- L-alanyl-L-glutamate [periplasm] + ATP [cytosol] + H2O [cytosol] -> ADP [cytosol] + L-alanyl-L-glutamate [cytosol] + H+ [cytosol] + phosphate [cytosol]. L-alanyl-L-glutamate transport via ABC system, periplasmatic, no gene assigned.
- L-alanylglycine [extracellular space] <-> L-alanylglycine [periplasm]. L-alanylglycine diffusion extracellular to periplasm, no gene assigned.
- L-alanylglycine [periplasm] + ATP [cytosol] + H2O [cytosol] -> ADP [cytosol] + L-alanylglycine [cytosol] + H+ [cytosol] + phosphate [cytosol]. L-alanylglycine transport via ABC system, periplasmatic, no gene assigned.
- L-alanyl-L-histidine [extracellular space] <-> L-alanyl-L-histidine [periplasm]. L-alanyl-L-histidine diffusion extracellular to periplasm, no gene assigned.
- L-alanyl-L-histidine [periplasm] + ATP [cytosol] + H2O [cytosol] -> ADP [cytosol] + L-alanyl-L-histidine [cytosol] + H+ [cytosol] + phosphate [cytosol]. L-alanyl-L-histidine transport via ABC system, periplasmatic, no gene assigned.
- L-alanyl-L-leucine [extracellular space] <-> L-alanyl-L-leucine [periplasm]. L-alanyl-L-leucine diffusion extracellular to periplasm, no gene assigned.
- L-alanyl-L-leucine [periplasm] + ATP [cytosol] + H2O [cytosol] -> ADP [cytosol] + L-alanyl-L-leucine [cytosol] + H+ [cytosol] + phosphate [cytosol]. L-alanyl-L-leucine transport via ABC system, periplasmatic, no gene assigned.
- L-alanyl-L-threonine [extracellular space] <-> L-alanyl-L-threonine [periplasm]. L-alanyl-L-threonine diffusion extracellular to periplasm, no gene assigned.
- L-alanyl-L-threonine [periplasm] + ATP [cytosol] + H2O [cytosol] -> ADP [cytosol] + L-alanyl-L-threonine [cytosol] + H+ [cytosol] + phosphate [cytosol]. L-alanyl-L-threonine transport via ABC system, periplasmatic, no gene assigned.
- D-alanine [extracellular space] <-> D-alanine [periplasm]. D-alanine diffusion extracellular to periplasm, no gene assigned.
- D-alanine [periplasm] + H+ [periplasm] <-> D-alanine [cytosol] + H+ [cytosol]. D-Alanine Transport via Proton Symport, periplasmatic, no gene assigned.
- L-alanine [extracellular space] <-> L-alanine [periplasm]. L-alanine diffusion extracellular to periplasm, no gene assigned.
- L-alanine [periplasm] <-> L-alanine [cytosol]. Transport of Alanine via Pat4, periplasmatic, no gene assigned.
- L-alanine [periplasm] + H+ [periplasm] -> L-alanine [cytosol] + H+ [cytosol]. L-alanine transport in via proton symport, periplasmatic, no gene assigned.
- L-alanine [periplasm] + Sodium [periplasm] -> L-alanine [cytosol] + Sodium [cytosol]. Alanine-Sodium Symporter, periplasmatic, no gene assigned.
- Allantoin [extracellular space] <-> Allantoin [periplasm]. Allantoin diffusion extracellular to periplasm, no gene assigned.
- Allantoin [periplasm] + H+ [periplasm] <-> Allantoin [cytosol] + H+ [cytosol]. Allatoin transport in via proton symport, periplasmatic, no gene assigned.
- 7-Amino Nitrozepam [extracellular space] <-> 7-Amino Nitrozepam [periplasm]. 7-Amino Nitrozepam diffusion extracellular to periplasm, no gene assigned.
- 7-Amino Nitrozepam [periplasm] <-> 7-Amino Nitrozepam [cytosol]. 7-Amino Nitrozepam transport, reversible, hypothetical reaction, periplasmatic, no gene assigned.
- Arbutin [extracellular space] <-> Arbutin [periplasm]. Arbutin diffusion extracellular to periplasm, no gene assigned.
- Arbutin [periplasm] + Phosphoenolpyruvate [cytosol] -> Arbutin 6-phosphate [cytosol] + Pyruvate [cytosol]. arbutin transport via PEP:Pyr PTS, periplasmatic, no gene assigned.
- L-arginine [extracellular space] <-> L-arginine [periplasm]. L-arginine diffusion extracellular to periplasm, no gene assigned.
- L-arginine [periplasm] + H+ [periplasm] -> L-arginine [cytosol] + H+ [cytosol]. L arginine transport in via proton symport, periplasmatic, no gene assigned.
- L-arginine [periplasm] + Ornithine [cytosol] <-> L-arginine [cytosol] + Ornithine [periplasm]. Y+Lat2 Utilized Transport, periplasmatic, no gene assigned.
- ATP [cytosol] + H2O [cytosol] + Ornithine [periplasm] -> ADP [cytosol] + H+ [cytosol] + Ornithine [cytosol] + phosphate [cytosol]. ornithine transport via ABC system, periplasmatic (EC 3.6.3.21), no gene assigned.
- Ornithine [extracellular space] <-> Ornithine [periplasm]. Ornithine diffusion extracellular to periplasm, no gene assigned.
- L-aspartate [extracellular space] <-> L-aspartate [periplasm]. L-aspartate diffusion extracellular to periplasm, no gene assigned.
- L-aspartate [periplasm] + ATP [cytosol] + H2O [cytosol] -> ADP [cytosol] + L-aspartate [cytosol] + H+ [cytosol] + phosphate [cytosol]. L-aspartate transport via ABC system, periplasmatic (EC 3.6.3.21), no gene assigned.
- L-aspartate [periplasm] + H+ [periplasm] <-> L-aspartate [cytosol] + H+ [cytosol]. L-aspartate reversible transport via proton symport, periplasmatic, no gene assigned.
- L-aspartate [periplasm] + 2 H+ [periplasm] -> L-aspartate [cytosol] + 2 H+ [cytosol]. Aspartate transport via proton symport (2 H) irreversible, periplasmatic, no gene assigned.
- (R)-3-hydroxybutyrate [extracellular space] <-> (R)-3-hydroxybutyrate [periplasm]. (R)-3-hydroxybutyrate diffusion extracellular to periplasm, no gene assigned.
- (R)-3-hydroxybutyrate [periplasm] <-> (R)-3-hydroxybutyrate [cytosol]. Transport of (R)-3-hydroxybutanoate [extraorganism-cytosol](passive), periplasmatic, no gene assigned.
- butanesulfonate [extracellular space] <-> butanesulfonate [periplasm]. butanesulfonate diffusion extracellular to periplasm, no gene assigned.
- ATP [cytosol] + butanesulfonate [periplasm] + H2O [cytosol] -> ADP [cytosol] + butanesulfonate [cytosol] + H+ [cytosol] + phosphate [cytosol]. butanesulfonate transport via ABC system, periplasmatic, no gene assigned.
- Butyrate [extracellular space] <-> Butyrate [periplasm]. butyrate diffusion extracellular to periplasm, no gene assigned.
- Butyrate [periplasm] + H+ [periplasm] <-> Butyrate [cytosol] + H+ [cytosol]. Butyrate Transport via Proton Symport, Reversible, periplasmatic, no gene assigned.
- calcium(2+) [extracellular space] <-> calcium(2+) [periplasm]. calcium(2+) diffusion extracellular to periplasm (EC 3.6.3.8), no gene assigned.
- calcium(2+) [periplasm] + H+ [cytosol] -> calcium(2+) [cytosol] + H+ [periplasm]. Calcium transport via proton antiport, irreversible, periplasmatic, no gene assigned.
- Cob(I)alamin [extracellular space] <-> Cob(I)alamin [periplasm]. Cob(I)alamin diffusion extracellular to periplasm, no gene assigned.
- ATP [cytosol] + Cob(I)alamin [periplasm] + H2O [cytosol] -> ADP [cytosol] + Cob(I)alamin [cytosol] + H+ [cytosol] + phosphate [cytosol]. Cob(1)alamin transport via ABC system, periplasmatic (EC 3.6.3.33), no gene assigned.
- Cob(II)alamin [extracellular space] <-> Cob(II)alamin [periplasm]. Cob(II)alamin diffusion extracellular to periplasm, no gene assigned.
- ATP [cytosol] + Cob(II)alamin [periplasm] + H2O [cytosol] -> ADP [cytosol] + Cob(II)alamin [cytosol] + H+ [cytosol] + phosphate [cytosol]. Cob(II)alamin transport via ABC system, periplasmatic, no gene assigned.
- ATP [cytosol] + Cadmium [cytosol] + H2O [cytosol] -> ADP [cytosol] + Cadmium [periplasm] + H+ [cytosol] + phosphate [cytosol]. cadmium transport out via ABC system, periplasmatic, no gene assigned.
- Cadmium [cytosol] + H+ [periplasm] + potassium [periplasm] <-> Cadmium [periplasm] + H+ [cytosol] + potassium [cytosol]. cadmium transport out via antiport, reversible, periplasmatic, no gene assigned.
- Cadmium [extracellular space] <-> Cadmium [periplasm]. Cadmium diffusion extracellular to periplasm, no gene assigned.
- potassium [periplasm] <-> potassium [cytosol]. potassium transport via uniport reversible (facilitated diffusion), periplasmatic, no gene assigned.
- H+ [periplasm] + potassium [cytosol] -> H+ [cytosol] + potassium [periplasm]. potassium proton antiporter irreversible, periplasmatic, no gene assigned.
- potassium [extracellular space] <-> potassium [periplasm]. potassium diffusion extracellular to periplasm, no gene assigned.
- H+ [periplasm] + potassium [periplasm] + Zinc [cytosol] <-> H+ [cytosol] + potassium [cytosol] + Zinc [periplasm]. ZN2t4, periplasmatic, no gene assigned.
- Zinc [extracellular space] <-> Zinc [periplasm]. Zinc diffusion extracellular to periplasm, no gene assigned.
- ATP [cytosol] + H2O [cytosol] + Zinc [periplasm] -> ADP [cytosol] + H+ [cytosol] + phosphate [cytosol] + Zinc [cytosol]. zinc transport via ABC system, periplasmatic (EC 3.6.3.5), no gene assigned.
- L-cysteinylglycine [extracellular space] <-> L-cysteinylglycine [periplasm]. L-cysteinylglycine diffusion extracellular to periplasm, no gene assigned.
- ATP [cytosol] + L-cysteinylglycine [periplasm] + H2O [cytosol] -> ADP [cytosol] + L-cysteinylglycine [cytosol] + H+ [cytosol] + phosphate [cytosol]. L-cysteinylglycine transport via ABC system, periplasmatic, no gene assigned.
- Chloramphenicol [extracellular space] <-> Chloramphenicol [periplasm]. Chloramphenicol diffusion extracellular to periplasm, no gene assigned.
- Chloramphenicol [periplasm] <-> Chloramphenicol [cytosol]. Chloramphenicol transport, reversible, hypothetical reaction, periplasmatic, no gene assigned.
- Choline [extracellular space] <-> Choline [periplasm]. Choline diffusion extracellular to periplasm, no gene assigned.
- Choline [periplasm] + H+ [periplasm] <-> Choline [cytosol] + H+ [cytosol]. choline transport via proton symport, reversible, periplasmatic, no gene assigned.
- Citrate [extracellular space] <-> Citrate [periplasm]. Citrate diffusion extracellular to periplasm, no gene assigned.
- ATP [cytosol] + 2 Citrate [periplasm] + Fe3+ [periplasm] + H2O [cytosol] -> ADP [cytosol] + 2 Citrate [cytosol] + Fe3+ [cytosol] + H+ [cytosol] + phosphate [cytosol]. iron (III) dicitrate transport via ABC system, periplasmatic, no gene assigned.
- Chloride [extracellular space] <-> Chloride [periplasm]. Chloride diffusion extracellular to periplasm, no gene assigned.
- Chloride [periplasm] <-> Chloride [cytosol]. Major Facilitator(MFS) TCDB:2.A.1.14.6, periplasmatic, no gene assigned.
- CO2 [extracellular space] <-> CO2 [periplasm]. carbon dioxide diffusion extracellular to periplasm, no gene assigned.
- CO2 [periplasm] <-> CO2 [cytosol]. CO2 Transporter via Diffusion, periplasmatic, no gene assigned.
- Co2+ [extracellular space] <-> Co2+ [periplasm]. Co2+ diffusion extracellular to periplasm, no gene assigned.
- Co2+ [cytosol] <-> Co2+ [periplasm]. cobalt transport in/out via permease (no H+), periplasmatic, no gene assigned.
- cytosine [extracellular space] <-> cytosine [periplasm]. cytosine diffusion extracellular to periplasm, no gene assigned.
- cytosine [periplasm] + H+ [periplasm] -> cytosine [cytosol] + H+ [cytosol]. cytosine transport in via proton symport, periplasmatic, no gene assigned.
- Cu2+ [extracellular space] <-> Cu2+ [periplasm]. Cu2+ diffusion extracellular to periplasm, no gene assigned.
- ATP [cytosol] + Cu2+ [periplasm] + H2O [cytosol] -> ADP [cytosol] + Cu2+ [cytosol] + H+ [cytosol] + phosphate [cytosol]. Copper transport via ABC system, periplasmatic, no gene assigned.
- ATP [cytosol] + Cu2+ [cytosol] + H2O [cytosol] -> ADP [cytosol] + Cu2+ [periplasm] + H+ [cytosol] + phosphate [cytosol]. Copper export via ATPase, periplasmatic, no gene assigned.
- Cyanate [extracellular space] <-> Cyanate [periplasm]. Cyanate diffusion extracellular to periplasm, no gene assigned.
- Cyanate [periplasm] + H+ [periplasm] -> Cyanate [cytosol] + H+ [cytosol]. Cyanate transport via proton symport, periplasmatic, no gene assigned.
- Clonazepam [extracellular space] <-> Clonazepam [periplasm]. Clonazepam diffusion extracellular to periplasm, no gene assigned.
- Clonazepam [periplasm] <-> Clonazepam [cytosol]. Clonazepam transport, reversible, hypothetical reaction, periplasmatic, no gene assigned.
- ethanesulfonate [extracellular space] <-> ethanesulfonate [periplasm]. ethanesulfonate diffusion extracellular to periplasm, no gene assigned.
- ATP [cytosol] + ethanesulfonate [periplasm] + H2O [cytosol] -> ADP [cytosol] + ethanesulfonate [cytosol] + H+ [cytosol] + phosphate [cytosol]. ethanesulfonate transport via ABC system, periplasmatic, no gene assigned.
- Ethanol [extracellular space] <-> Ethanol [periplasm]. ethanol diffusion extracellular to periplasm, no gene assigned.
- Ethanol [periplasm] + H+ [periplasm] <-> Ethanol [cytosol] + H+ [cytosol]. ethanol reversible transport via proton symport, periplasmatic, no gene assigned.
- Fe2+ [extracellular space] <-> Fe2+ [periplasm]. Fe2+ diffusion extracellular to periplasm, no gene assigned.
- ATP [cytosol] + Fe2+ [periplasm] + H2O [cytosol] -> ADP [cytosol] + Fe2+ [cytosol] + H+ [cytosol] + phosphate [cytosol]. iron (II) transport via ABC system, periplasmatic, no gene assigned.
- Fe3+ [extracellular space] <-> Fe3+ [periplasm]. Fe3+ diffusion extracellular to periplasm, no gene assigned.
- ATP [cytosol] + Fe3+ [periplasm] + H2O [cytosol] -> ADP [cytosol] + Fe3+ [cytosol] + H+ [cytosol] + phosphate [cytosol]. iron (III) transport via ABC system, periplasmatic (EC 3.6.3.30), no gene assigned.
- D-Fructose [extracellular space] <-> D-Fructose [periplasm]. D-Fructose diffusion extracellular to periplasm, no gene assigned.
- D-Fructose [periplasm] + Phosphoenolpyruvate [cytosol] -> D-Fructose 1-phosphate [cytosol] + Pyruvate [cytosol]. D-fructose transport via PEP:Pyr PTS, periplasmatic, no gene assigned.
- Fumarate [extracellular space] <-> Fumarate [periplasm]. Fumarate diffusion extracellular to periplasm, no gene assigned.
- Fumarate [periplasm] + 2 H+ [periplasm] -> Fumarate [cytosol] + 2 H+ [cytosol]. Fumarate transport via proton symport (2 H), periplasmatic, no gene assigned.
- Fumarate [cytosol] <-> Fumarate [periplasm]. Fumarate transport via diffusion, periplasmatic, no gene assigned.
- D-Galactonate [extracellular space] <-> D-Galactonate [periplasm]. D-Galactonate diffusion extracellular to periplasm, no gene assigned.
- D-Galactonate [periplasm] + H+ [periplasm] <-> D-Galactonate [cytosol] + H+ [cytosol]. D-galactonate transport via proton symport, reversible, periplasmatic, no gene assigned.
- galactitol [extracellular space] <-> galactitol [periplasm]. galactitol diffusion extracellular to periplasm, no gene assigned.
- galactitol [periplasm] + Phosphoenolpyruvate [cytosol] -> Galactitol 1-phosphate [cytosol] + Pyruvate [cytosol]. Galactitol transport via PEP:Pyr PTS, periplasmatic, no gene assigned.
- D-Glucosamine [extracellular space] <-> D-Glucosamine [periplasm]. D-Glucosamine diffusion extracellular to periplasm, no gene assigned.
- D-Glucosamine [periplasm] + Phosphoenolpyruvate [cytosol] -> D-Glucosamine 6-phosphate [cytosol] + Pyruvate [cytosol]. D-glucosamine transport via PEP:Pyr PTS, periplasmatic, no gene assigned.
- glycolaldehyde [extracellular space] <-> glycolaldehyde [periplasm]. glycolaldehyde diffusion extracellular to periplasm, no gene assigned.
- glycolaldehyde [periplasm] <-> glycolaldehyde [cytosol]. Glycoaldehydye reversible transport, periplasmatic, no gene assigned.
- D-gluconate [extracellular space] <-> D-gluconate [periplasm]. D-gluconate diffusion extracellular to periplasm, no gene assigned.
- D-glucose [extracellular space] <-> D-glucose [periplasm]. D-glucose diffusion extracellular to periplasm, no gene assigned.
- D-glucose [periplasm] + Phosphoenolpyruvate [cytosol] -> D-Glucose 6-phosphate [cytosol] + Pyruvate [cytosol]. D-glucose transport via PEP:Pyr PTS, periplasmatic, no gene assigned.
- L-glutamate [extracellular space] <-> L-glutamate [periplasm]. L-glutamate diffusion extracellular to periplasm, no gene assigned.
- ATP [cytosol] + L-glutamate [periplasm] + H2O [cytosol] -> ADP [cytosol] + L-glutamate [cytosol] + H+ [cytosol] + phosphate [cytosol]. L-glutamate transport via ABC system, periplasmatic (EC 3.6.3.21), no gene assigned.
- L-glutamate [periplasm] + H+ [periplasm] <-> L-glutamate [cytosol] + H+ [cytosol]. L-glutamate transport via proton symport, reversible, periplasmatic, no gene assigned.
- L-glutamate [periplasm] + Sodium [periplasm] <-> L-glutamate [cytosol] + Sodium [cytosol]. Na+/glutamate symport (reversible), periplasmatic, no gene assigned.
- Glycyl-L-asparagine [extracellular space] <-> Glycyl-L-asparagine [periplasm]. Glycyl-L-asparagine diffusion extracellular to periplasm, no gene assigned.
- ATP [cytosol] + Glycyl-L-asparagine [periplasm] + H2O [cytosol] -> ADP [cytosol] + Glycyl-L-asparagine [cytosol] + H+ [cytosol] + phosphate [cytosol]. Glycyl-L-asparagine transport via ABC system, periplasmatic, no gene assigned.
- Glycyl-L-aspartate [extracellular space] <-> Glycyl-L-aspartate [periplasm]. Glycyl-L-aspartate diffusion extracellular to periplasm, no gene assigned.
- ATP [cytosol] + Glycyl-L-aspartate [periplasm] + H2O [cytosol] -> ADP [cytosol] + Glycyl-L-aspartate [cytosol] + H+ [cytosol] + phosphate [cytosol]. Glycyl-L-aspartate transport via ABC system, periplasmatic, no gene assigned.
- glycine betaine [extracellular space] <-> glycine betaine [periplasm]. glycine betaine diffusion extracellular to periplasm, no gene assigned.
- ATP [cytosol] + glycine betaine [periplasm] + H2O [cytosol] -> ADP [cytosol] + glycine betaine [cytosol] + H+ [cytosol] + phosphate [cytosol]. Glycine betaine transport via ABC system, periplasmatic, no gene assigned.
- glycine betaine [periplasm] + H+ [periplasm] <-> glycine betaine [cytosol] + H+ [cytosol]. Glycine betaine transport via proton symport, reversible, periplasmatic, no gene assigned.
- Gly-Cys [extracellular space] <-> Gly-Cys [periplasm]. Gly-Cys diffusion extracellular to periplasm, no gene assigned.
- ATP [cytosol] + Gly-Cys [periplasm] + H2O [cytosol] -> ADP [cytosol] + Gly-Cys [cytosol] + H+ [cytosol] + phosphate [cytosol]. Gly-Cys ABC transporter, periplasmatic, no gene assigned.
- Glycyl-L-glutamine [extracellular space] <-> Glycyl-L-glutamine [periplasm]. Glycyl-L-glutamine diffusion extracellular to periplasm, no gene assigned.
- ATP [cytosol] + Glycyl-L-glutamine [periplasm] + H2O [cytosol] -> ADP [cytosol] + Glycyl-L-glutamine [cytosol] + H+ [cytosol] + phosphate [cytosol]. Glycyl-L-glutamine transport via ABC system, periplasmatic, no gene assigned.
- Glycyl-L-glutamate [extracellular space] <-> Glycyl-L-glutamate [periplasm]. Glycyl-L-glutamate diffusion extracellular to periplasm, no gene assigned.
- ATP [cytosol] + Glycyl-L-glutamate [periplasm] + H2O [cytosol] -> ADP [cytosol] + Glycyl-L-glutamate [cytosol] + H+ [cytosol] + phosphate [cytosol]. Glycyl-L-glutamate transport via ABC system, periplasmatic, no gene assigned.
- Glycylleucine [extracellular space] <-> Glycylleucine [periplasm]. Glycylleucine diffusion extracellular to periplasm, no gene assigned.
- Glycylleucine [periplasm] + H+ [periplasm] -> Glycylleucine [cytosol] + H+ [cytosol]. Transport of Glycylleucine by the Apical Pept1 Amino Acid Transporters, periplasmatic, no gene assigned.
- Glycyl-L-methionine [extracellular space] <-> Glycyl-L-methionine [periplasm]. Glycyl-L-methionine diffusion extracellular to periplasm, no gene assigned.
- ATP [cytosol] + Glycyl-L-methionine [periplasm] + H2O [cytosol] -> ADP [cytosol] + Glycyl-L-methionine [cytosol] + H+ [cytosol] + phosphate [cytosol]. Glycyl-L-methionine transport via ABC system, periplasmatic, no gene assigned.
- Glycylphenylalanine [extracellular space] <-> Glycylphenylalanine [periplasm]. Glycylphenylalanine diffusion extracellular to periplasm, no gene assigned.
- ATP [cytosol] + Glycylphenylalanine [periplasm] + H2O [cytosol] -> ADP [cytosol] + Glycylphenylalanine [cytosol] + H+ [cytosol] + phosphate [cytosol]. Glycyl-L-phenylalanine transport via ABC system, periplasmatic, no gene assigned.
- Glycylproline [extracellular space] <-> Glycylproline [periplasm]. Glycylproline diffusion extracellular to periplasm, no gene assigned.
- ATP [cytosol] + Glycylproline [periplasm] + H2O [cytosol] -> ADP [cytosol] + Glycylproline [cytosol] + H+ [cytosol] + phosphate [cytosol]. Glycyl-L-proline transport via ABC system, periplasmatic, no gene assigned.

Subsystem: Transport, periplasmatic